One subsystem of unknown_taxon_SEED_model (freiburgermsu/CommScores), a genome-scale metabolic model of an organism or community that the file does not name: 14 reactions and 22 genes.
The model file names no subsystems; reactions are grouped by the subsystem or pathway that their identifiers have in BiGG, VMH, KEGG or MetaCyc, so a group may be only a fragment of its pathway.

1. Protein-N(pai)-phosphohistidine:sugar N(pai)-phosphotransferase, EC 2.7.1.69
   L-Sorbose + Protein N-pros-phosphohistidine <=> L-Sorbose 1P + Protein histidine  (cytosol)
   Genes: SF1_S9_assembly.RAST.CDS.2160 or SF1_S9_assembly.RAST.CDS.3273

2. ATP:D-fructose-1-phosphate 6-phosphotransferase, EC 2.7.1.56
   ATP + D-fructose-1-phosphate => ADP + H+ + D-fructose-1,6-bisphosphate  (cytosol)
   Genes: SF1_S9_assembly.RAST.CDS.1398 or SF1_S9_assembly.RAST.CDS.1398_mRNA

3. D-sorbitol-6-phosphate:NAD 2-oxidoreductase, EC 1.1.1.140
   NAD + Sorbitol 6-phosphate <=> NADH + H+ + D-fructose-6-phosphate  (cytosol)
   Genes: SF1_S9_assembly.RAST.CDS.2503 or SF1_S9_assembly.RAST.CDS.2503_mRNA

4. D-Fructose 1-phosphate D-glyceraldehyde-3-phosphate-lyase, EC 4.1.2.13
   D-fructose-1-phosphate <=> Glycerone-phosphate + D-Glyceraldehyde  (cytosol)
   Genes: SF1_S9_assembly.RAST.CDS.1350 or SF1_S9_assembly.RAST.CDS.1350_mRNA or SF1_S9_assembly.RAST.CDS.3998 or SF1_S9_assembly.RAST.CDS.3998_mRNA

5. L-Rhamnulose-1-phosphate lactaldehyde-lyase, EC 4.1.2.19
   L-Rhamnulose 1-phosphate <=> Glycerone-phosphate + L-Lactaldehyde  (cytosol)
   Genes: SF1_S9_assembly.RAST.CDS.3186 or SF1_S9_assembly.RAST.CDS.3186_mRNA

6. D-Glucitol:NAD+ 2-oxidoreductase, EC 1.1.1.124, 1.1.1.138, 1.1.1.14
   NAD + Sorbitol <=> NADH + H+ + D-Fructose  (cytosol)
   Genes: SF1_S9_assembly.RAST.CDS.4823 or SF1_S9_assembly.RAST.CDS.4823_mRNA

7. L-Rhamnose ketol-isomerase, EC 5.3.1.14
   L-Rhamnose <=> L-Rhamnulose  (cytosol)
   Genes: SF1_S9_assembly.RAST.CDS.3185

8. ATP:L-rhamnulose 1-phosphotransferase, EC 2.7.1.5
   ATP + L-Rhamnulose => ADP + H+ + L-Rhamnulose 1-phosphate  (cytosol)
   Genes: SF1_S9_assembly.RAST.CDS.3184 or SF1_S9_assembly.RAST.CDS.3184_mRNA

9. L-Rhamnose ketol-isomerase, EC 5.3.1.14
   beta-L-Rhamnose <=> L-Rhamnulose  (cytosol)
   Genes: SF1_S9_assembly.RAST.CDS.3185

10. L-Rhamnose ketol-isomerase, EC 5.3.1.14
   alpha-L-Rhamnose <=> L-Rhamnulose  (cytosol)
   Genes: SF1_S9_assembly.RAST.CDS.3185

11. D-Mannose 6-phosphate 1,6-phosphomutase, EC 5.4.2.8
   D-mannose-6-phosphate <=> D-Mannose1-phosphate  (cytosol)
   Genes: SF1_S9_assembly.RAST.CDS.179 or SF1_S9_assembly.RAST.CDS.179_mRNA

12. GTP:alpha-D-mannose-1-phosphate guanylyltransferase, EC 2.7.7.13
   GTP + D-Mannose1-phosphate => PPi + GDP-mannose  (cytosol)
   Genes: SF1_S9_assembly.RAST.CDS.178

13. GDP mannose mannophosphohydrolase, EC 3.6.1.-, 3.6.1.21
   H2O + GDP-mannose <=> 2 H+ + GMP + D-Mannose1-phosphate  (cytosol)
   Genes: SF1_S9_assembly.RAST.CDS.2596 or SF1_S9_assembly.RAST.CDS.2596_mRNA

14. GDP:D-mannose-1-phosphate guanylyltransferase, EC 2.7.7.22
   GDP + D-Mannose1-phosphate => Phosphate + GDP-mannose  (cytosol)
   Genes: SF1_S9_assembly.RAST.CDS.178

Genes: SF1_S9_assembly.RAST.CDS.178, SF1_S9_assembly.RAST.CDS.2160, SF1_S9_assembly.RAST.CDS.3273, SF1_S9_assembly.RAST.CDS.1398, SF1_S9_assembly.RAST.CDS.1398_mRNA, SF1_S9_assembly.RAST.CDS.3184, SF1_S9_assembly.RAST.CDS.3184_mRNA, SF1_S9_assembly.RAST.CDS.2596, SF1_S9_assembly.RAST.CDS.2596_mRNA, SF1_S9_assembly.RAST.CDS.2503, SF1_S9_assembly.RAST.CDS.2503_mRNA, SF1_S9_assembly.RAST.CDS.1350, SF1_S9_assembly.RAST.CDS.1350_mRNA, SF1_S9_assembly.RAST.CDS.3998, SF1_S9_assembly.RAST.CDS.3998_mRNA, SF1_S9_assembly.RAST.CDS.4823, SF1_S9_assembly.RAST.CDS.4823_mRNA, SF1_S9_assembly.RAST.CDS.3185, SF1_S9_assembly.RAST.CDS.3186, SF1_S9_assembly.RAST.CDS.3186_mRNA, SF1_S9_assembly.RAST.CDS.179, SF1_S9_assembly.RAST.CDS.179_mRNA

Subsystem: Fructose and mannose metabolism